NAD salvage pathway IV (from nicotinamide riboside) in Serinicoccus marinus
Subsystem of Serinicoccus-marinus (paromita98/RECONSTRUCTION-OF-GENOME-SCALE-METABOLIC-MODEL), a genome-scale metabolic model of Serinicoccus marinus. It holds 3 reactions and 1 gene.

- ATP + Nicotinamide ribonucleotide <=> PPi + NAD in the cytosol. ATP:nicotinamide-nucleotide adenylyltransferase (EC 2.7.7.18), encoded by NZ_CP043808_1_2024409_2023855. KEGG R00137; MetaNetX MNXR95841.
- ATP + Nicotinate D-ribonucleoside => H+ + ADP + Nicotinate ribonucleotide in the cytosol. ATP:beta-D-ribosylnicotinate 5-phosphotransferase (EC 2.7.1.173), no gene assigned. KEGG R03347; MetaNetX MNXR101960.
- ATP + Nicotinate ribonucleotide <=> PPi + Deamido-NAD in the cytosol. ATP:nicotinamide-nucleotide adenylyltransferase (EC 2.7.7.18), encoded by NZ_CP043808_1_2024409_2023855. KEGG R03005; MetaNetX MNXR101978.